Path2Models BMID000000140900: Thiamine metabolism
Organism: Hyphomicrobium denitrificans (strain ATCC 51888 / DSM 1869 / NCIB 11706 / TK 0415)
11 reactions and 18 genes.
The model assigns no subsystems; reactions are grouped by the KEGG pathway of their KEGG reaction, so a group may be only a fragment of its pathway. Arrows are two-way because the pipeline did not curate directions.

reaction | equation | compartment | EC | gene rule | PMID
glycine oxidase | 2-iminoacetate <-> glycine | intracellular | 1.4.3.19 | Hden_2666 | -
L-cysteine:[ThiI] sulfurtransferase | L-cysteine zwitterion + [Enzyme]-cysteine <-> L-alanine zwitterion + [Enzyme]-S-sulfanylcysteine | intracellular | 2.8.1.7 | Hden_0759 or Hden_2354 or Hden_2359 | -
ATP:4-amino-2-methyl-5-phosphomethylpyrimidine phosphotransferase | 2-Methyl-4-amino-5-hydroxymethylpyrimidine diphosphate + ADP <-> ATP + 4-amino-2-methyl-5-phosphonatomethylpyrimidine(2-) | intracellular | 2.7.4.7 | Hden_1625 or MetaCyc_GIWL_1644_MONOMER | -
ATP:4-amino-5-hydroxymethyl-2-methylpyrimidine 5-phosphotransferase | H(+) + ADP + 4-amino-2-methyl-5-phosphonatomethylpyrimidine(2-) <-> ATP + 4-amino-5-hydroxymethyl-2-methylpyrimidine | intracellular | 2.7.1.49 | Hden_1625 or MetaCyc_GIWL_1644_MONOMER | -
R03472 | 4-amino-5-hydroxymethyl-2-methylpyrimidine <-> 5-amino-1-(5-phosphonato-D-ribosyl)imidazol-3-ium | intracellular | - | Hden_0794 or Hden_2383 | -
2-methyl-4-amino-5-hydroxymethylpyrimidine-diphosphate:4-methyl-5-(2-phosphoethyl)-thiazole 2-methyl-4-aminopyridine-5-methenyltransferase | H(+) + 2-Methyl-4-amino-5-hydroxymethylpyrimidine diphosphate + 4-methyl-5-(2-phosphonatooxyethyl)thiazole(2-) <-> diphosphate(3-) + thiamine(1+) monophosphate(2-) | intracellular | 2.5.1.3 | Hden_2449 or Hden_2662 or MetaCyc_GIWL_2483_MONOMER or MetaCyc_GIWL_2698_MONOMER | -
ATP:thiamin-phosphate phosphotransferase | ATP + thiamine(1+) monophosphate(2-) <-> ADP + Thiamine diphosphate | intracellular | 2.7.4.16 | Hden_0967 or MetaCyc_GIWL_978_MONOMER | -
Thiamin diphosphate phosphohydrolase | H2O + Thiamine diphosphate <-> H(+) + thiamine(1+) monophosphate(2-) + phosphate | intracellular | 3.6.1.15 | Hden_0967 | -
1-Deoxy-D-xylulose-5-phosphate pyruvate-lyase (carboxylating) | H(+) + pyruvate + D-glyceraldehyde 3-phosphate <-> CO(2) + 1-deoxy-D-xylulose 5-phosphate(2-) | intracellular | 2.2.1.7 | Hden_0486 or Hden_1977 or MetaCyc_GIWL_492_MONOMER or MetaCyc_GIWL_2004_MONOMER | -
ATP:4-methyl-5-(2-hydroxyethyl)-thiazole 2-phosphotransferase | H(+) + ADP + 4-methyl-5-(2-phosphonatooxyethyl)thiazole(2-) <-> ATP + 5-(2-hydroxyethyl)-4-methylthiazole | intracellular | 2.7.1.50 | MetaCyc_GIWL_2698_MONOMER | -
2-(2-carboxy-4-methylthiazol-5-yl)ethyl phosphate isomerase | 2-(2-carboxy-4-methylthiazol-5-yl)ethyl phosphate <-> (R,Z)- 2-(2-carboxy-4-methylthiazol-5(2H)-ylidene)ethyl phosphate | intracellular | 5.3.99.10 | - | -

Genes: Hden_0967, MetaCyc_GIWL_978_MONOMER, Hden_2666, Hden_0759, Hden_2354, Hden_2359, Hden_0794, Hden_2383, Hden_1625, MetaCyc_GIWL_1644_MONOMER, Hden_2449, Hden_2662, MetaCyc_GIWL_2483_MONOMER, MetaCyc_GIWL_2698_MONOMER, Hden_0486, Hden_1977, MetaCyc_GIWL_492_MONOMER, MetaCyc_GIWL_2004_MONOMER